Cardiolipin Biosynthesis CL(16:0/18:0/18:2(9Z,11Z)/23:0) (SMP0318256)

Organism: Mus musculus
Category: Metabolite Pathway / Metabolic

Summary
Cardiolipin (CL) is an important component of the inner mitochondrial membrane where it constitutes about 20% of the total lipid composition. It is essential for the optimal function of numerous enzymes that are involved in mitochondrial energy metabolism (Wikipedia). Cardiolipin biosynthesis occurs mainly in the mitochondria, but there also exists an alternative synthesis route for CDP-diacylglycerol that takes place in the endoplasmic reticulum. This second route may supplement this pathway. All membrane-localized enzymes are coloured dark green in the image. First, dihydroxyacetone phosphate (or glycerone phosphate) from glycolysis is used by the cytosolic enzyme glycerol-3-phosphate dehydrogenase [NAD(+)] to synthesize sn-glycerol 3-phosphate. Second, the mitochondrial outer membrane enzyme glycerol-3-phosphate acyltransferase esterifies an acyl-group to the sn-1 position of sn-glycerol 3-phosphate to form 1-acyl-sn-glycerol 3-phosphate (lysophosphatidic acid or LPA). Third, the enzyme 1-acyl-sn-glycerol-3-phosphate acyltransferase converts LPA into phosphatidic acid (PA or 1,2-diacyl-sn-glycerol 3-phosphate) by esterifying an acyl-group to the sn-2 position of the glycerol backbone. PA is then transferred to the inner mitochondrial membrane to continue cardiolipin synthesis. Fourth, magnesium-dependent phosphatidate cytidylyltransferase catalyzes the conversion of PA into CDP-diacylglycerol. Fifth, CDP-diacylglycerol--glycerol-3-phosphate 3-phosphatidyltransferase synthesizes phosphatidylglycerophosphate (PGP). Sixth, phosphatidylglycerophosphatase and protein-tyrosine phosphatase dephosphorylates PGP to form phosphatidylglycerol (PG). Last, cardiolipin synthase catalyzes the synthesis of cardiolipin by transferring a phosphatidyl group from a second CDP-diacylglycerol to PG. It requires a divalent metal cation cofactor.

References
PMID 3027100, PMID 3755721, PMID 3015943, PMID 1721057, PMID 16682971, PMID 16141072